Pathway: GABAergic synapse - Pteropus vampyrus (Indian flying fox)
KEGG pathway pgig04727
Organism: Pteropus vampyrus (Indian flying fox) (Eukaryotes > Animals > Mammals > Chiroptera)
Derived from the reference map by orthology, which does not show that the pathway is active here.
Class: Organismal Systems > Nervous system

Gamma aminobutyric acid (GABA) is the most abundant inhibitory neurotransmitter in the mammalian central nervous system (CNS). When released in the synaptic cleft, GABA binds to three major classes of receptors: GABAA, GABAB, and GABAC receptors. GABAA and GABAC receptors are ionotropic and mediate fast GABA responses by triggering chloride channel openings, while GABAB receptors are metabotropic and mediate slower GABA responses by activating G-proteins and influencing second messenger systems. GABAA receptors, the major sites for fast inhibitory neurotransmission in the CNS, are regulated by phosphorylation mechanisms, affecting both their functional properties and their cell surface mobility and trafficking. GABA release by the presynaptic terminal is negatively regulated by GABAB autoreceptors, and is cleared from the extracellular space by GABA transporters (GATs) located either on the presynaptic terminal or neighboring glial cells.

Interactions and regulation (reference wiring, genes placed by orthology)
TRAK2 binds GABRA1 group (GABRA1, GABRA6, GABRA5, GABRA2, GABRA4, GABRA3, GABRB2, GABRB3, GABRB1, GABRD, GABRE, GABRG2, GABRG3, GABRG1, 120614810 [GABRP], 120614232 [GABRQ]).
GABRA1 group binds PLCL1.
GABRA1 group binds HAP1.
GABARAPL2/GABARAPL1/120589638 [GABARAP] binds GABRA1 group.
GABRA1 group binds NSF.
4-Aminobutanoate activates GABBR1/GABBR2, GABRA1 group and GABRR3/GABRR2/GABRR1.
GABBR1/GABBR2 activates GNAI1 group (GNAI1, GNAI2, GNAI3, GNAO1, GNB1, GNB2, GNB3, GNB4, GNB5, GNG2, GNG3, GNG4, GNG7, GNG8, GNG10, GNG11, GNG12, GNG14, GNGT1, GNGT2).
GNAI1 group inhibits ADCY1 group (ADCY1, ADCY2, ADCY3, ADCY4, ADCY5, ADCY6, ADCY7, ADCY8, ADCY9) and CACNA1A/CACNA1B.
ADCY1 group activates 3',5'-Cyclic AMP.
3',5'-Cyclic AMP activates PRKACB/PRKACA.
GABRA1 group binds GPHN.
GNAI1 group activates KCNJ6.
GNAI1 group inhibits CACNA1A group (CACNA1A, CACNA1B, CACNA1C, CACNA1D, CACNA1F, CACNA1S).

Genes
SLC38A1 (120618244): sodium-coupled neutral amino acid transporter 1 isoform X1 [K14990]
SLC38A2 (120618242): sodium-coupled neutral amino acid transporter 2 isoform X1 [K14207]
GLS2 (120604906): glutaminase liver isoform, mitochondrial isoform X1 [K01425; EC 3.5.1.2]
GLS (120587474): glutaminase kidney isoform, mitochondrial isoform X1 [K01425; EC 3.5.1.2]
GAD2 (120614689): glutamate decarboxylase 2 [K01580; EC 4.1.1.15]
GAD1 (120597210): glutamate decarboxylase 1 isoform X1 [K01580; EC 4.1.1.15]
SLC32A1 (120603327): vesicular inhibitory amino acid transporter [K15015]
ABAT (120620369): 4-aminobutyrate aminotransferase, mitochondrial [K13524; EC 2.6.1.19, 2.6.1.22]
GABRA1 (120613444): gamma-aminobutyric acid receptor subunit alpha-1 isoform X1 [K05175]
GABRA6 (120614387): gamma-aminobutyric acid receptor subunit alpha-6 [K05175]
GABRA5 (120595309): gamma-aminobutyric acid receptor subunit alpha-5 [K05175]
GABRA2 (120588026): gamma-aminobutyric acid receptor subunit alpha-2 [K05175]
GABRA4 (120588027): gamma-aminobutyric acid receptor subunit alpha-4 isoform X1 [K05175]
GABRA3 (120611496): gamma-aminobutyric acid receptor subunit alpha-3 [K05175]
GABRB2 (120614382): gamma-aminobutyric acid receptor subunit beta-2 isoform X1 [K05181]
GABRB3 (120595319): gamma-aminobutyric acid receptor subunit beta-3 [K05181]
GABRB1 (120588030): gamma-aminobutyric acid receptor subunit beta-1 isoform X1 [K05181]
GABRG2 (120614396): gamma-aminobutyric acid receptor subunit gamma-2 isoform X1 [K05186]
GABRG3 (120595340): gamma-aminobutyric acid receptor subunit gamma-3 [K05186]
GABRG1 (120588363): gamma-aminobutyric acid receptor subunit gamma-1 isoform X1 [K05186]
GABRD (120614129): gamma-aminobutyric acid receptor subunit delta [K05184]
GABRE (120611497): gamma-aminobutyric acid receptor subunit epsilon [K05185]
120614232: gamma-aminobutyric acid receptor subunit theta-like [K05192]
120614810: gamma-aminobutyric acid receptor subunit pi isoform X1 [K05189]
PRKACB (120583269): cAMP-dependent protein kinase catalytic subunit beta isoform X1 [K04345; EC 2.7.11.11]
PRKACA (120618485): cAMP-dependent protein kinase catalytic subunit alpha [K04345; EC 2.7.11.11]
SRC (120603636): proto-oncogene tyrosine-protein kinase Src [K05704; EC 2.7.10.2]
PRKCA (120600384): protein kinase C alpha type [K02677; EC 2.7.11.13]
PRKCB (120584534): protein kinase C beta type isoform X1 [K19662; EC 2.7.11.13]
PRKCG (120616484): protein kinase C gamma type [K19663; EC 2.7.11.13]
HAP1 (120611281): LOW QUALITY PROTEIN: huntingtin-associated protein 1 [K04647]
GABARAPL2 (120617357): gamma-aminobutyric acid receptor-associated protein-like 2 isoform X1 [K08341]
120589638: gamma-aminobutyric acid receptor-associated protein [K08341]
GABARAPL1 (120611722): gamma-aminobutyric acid receptor-associated protein-like 1 isoform X1 [K08341]
NSF (120589262): vesicle-fusing ATPase [K06027; EC 3.6.4.6]
TRAK2 (120587531): trafficking kinesin-binding protein 2 [K15374]
PLCL1 (120587505): inactive phospholipase C-like protein 1 isoform X1 [K15375]
GPHN (120612755): gephyrin isoform X1 [K15376; EC 2.10.1.1, 2.7.7.75]
SLC12A5 (120603744): solute carrier family 12 member 5 [K23967]
GABRR3 (120615923): gamma-aminobutyric acid receptor subunit rho-3 [K05190]
GABRR2 (120594948): gamma-aminobutyric acid receptor subunit rho-2 isoform X1 [K05190]
GABRR1 (120594952): LOW QUALITY PROTEIN: gamma-aminobutyric acid receptor subunit rho-1 [K05190]
CACNA1A (120618508): LOW QUALITY PROTEIN: voltage-dependent P/Q-type calcium channel subunit alpha-1A [K04344]
CACNA1B (120599733): voltage-dependent N-type calcium channel subunit alpha-1B [K04849]
CACNA1C (120607351): voltage-dependent L-type calcium channel subunit alpha-1C isoform X1 [K04850]
CACNA1D (120606299): voltage-dependent L-type calcium channel subunit alpha-1D isoform X1 [K04851]
CACNA1F (120587067): voltage-dependent L-type calcium channel subunit alpha-1F isoform X1 [K04853]
CACNA1S (120619319): voltage-dependent L-type calcium channel subunit alpha-1S [K04857]
GABBR1 (120593395): gamma-aminobutyric acid type B receptor subunit 1 isoform X1 [K04615]
GABBR2 (120597296): gamma-aminobutyric acid type B receptor subunit 2 isoform X1 [K04615]
GNAI1 (120591507): guanine nucleotide-binding protein G(i) subunit alpha-1 [K04630]
GNAI2 (120582379): guanine nucleotide-binding protein G(i) subunit alpha-2 [K04630]
GNAI3 (120584991): guanine nucleotide-binding protein G(i) subunit alpha-3 [K04630]
GNAO1 (120617299): LOW QUALITY PROTEIN: guanine nucleotide-binding protein G(o) subunit alpha [K04534]
GNB1 (120614112): guanine nucleotide-binding protein G(I)/G(S)/G(T) subunit beta-1 [K04536]
GNB2 (120591822): guanine nucleotide-binding protein G(I)/G(S)/G(T) subunit beta-2 [K04537]
GNB3 (120611665): guanine nucleotide-binding protein G(I)/G(S)/G(T) subunit beta-3 [K07825]
GNB4 (120597058): guanine nucleotide-binding protein subunit beta-4 [K04538]
GNB5 (120623087): guanine nucleotide-binding protein subunit beta-5 isoform X1 [K04539]
GNG2 (120604431): guanine nucleotide-binding protein G(I)/G(S)/G(O) subunit gamma-2 [K07826]
GNG3 (120600851): guanine nucleotide-binding protein G(I)/G(S)/G(O) subunit gamma-3 isoform X1 [K04540]
GNG4 (120592628): guanine nucleotide-binding protein G(I)/G(S)/G(O) subunit gamma-4 [K04541]
GNG7 (120583739): guanine nucleotide-binding protein G(I)/G(S)/G(O) subunit gamma-7 isoform X1 [K04543]
GNG8 (120617888): guanine nucleotide-binding protein G(I)/G(S)/G(O) subunit gamma-8 [K04544]
GNG10 (120608754): guanine nucleotide-binding protein G(I)/G(S)/G(O) subunit gamma-10 [K04545]
GNG11 (120615015): guanine nucleotide-binding protein G(I)/G(S)/G(O) subunit gamma-11 [K04546]
GNG12 (120583204): guanine nucleotide-binding protein G(I)/G(S)/G(O) subunit gamma-12 [K04347]
GNG14 (120618548): putative guanine nucleotide-binding protein G(I)/G(S)/G(O) subunit gamma-14 [K04347]
GNGT1 (120615017): guanine nucleotide-binding protein G(T) subunit gamma-T1 isoform X1 [K04548]
GNGT2 (120611274): guanine nucleotide-binding protein G(I)/G(S)/G(O) subunit gamma-T2 [K04549]
ADCY1 (120589581): adenylate cyclase type 1 isoform X1 [K08041; EC 4.6.1.1]
ADCY2 (120586284): adenylate cyclase type 2 isoform X1 [K08042; EC 4.6.1.1]
ADCY3 (120621545): LOW QUALITY PROTEIN: adenylate cyclase type 3 [K08043; EC 4.6.1.1]
ADCY4 (120608523): adenylate cyclase type 4 isoform X1 [K08044; EC 4.6.1.1]
ADCY5 (120586714): adenylate cyclase type 5 [K08045; EC 4.6.1.1]
ADCY6 (120618216): adenylate cyclase type 6 isoform X1 [K08046; EC 4.6.1.1]
ADCY7 (120617254): adenylate cyclase type 7 isoform X1 [K08047; EC 4.6.1.1]
ADCY8 (120588721): adenylate cyclase type 8 isoform X1 [K08048; EC 4.6.1.1]
ADCY9 (120620331): adenylate cyclase type 9 [K08049; EC 4.6.1.1]
KCNJ6 (120598693): G protein-activated inward rectifier potassium channel 2 [K05000]
SLC6A1 (120621460): sodium- and chloride-dependent GABA transporter 1 [K05034]
SLC6A13 (120607338): sodium- and chloride-dependent GABA transporter 2 isoform X1 [K05046]
SLC6A11 (120621459): sodium- and chloride-dependent GABA transporter 3 [K05044]
SLC6A12 (120607337): sodium- and chloride-dependent betaine transporter isoform X1 [K05045]
GLUL (120617588): glutamine synthetase [K01915; EC 6.3.1.2]
SLC38A3 (120582378): sodium-coupled neutral amino acid transporter 3 [K13576]
SLC38A5 (120587096): sodium-coupled neutral amino acid transporter 5 isoform X1 [K14992]

Compounds on the reference map, across all species
L-Glutamate; 2-Oxoglutarate; Succinate; L-Glutamine; Calcium cation; Potassium cation; 4-Aminobutanoate; 3',5'-Cyclic AMP; Cl-

Related pathways
Citrate cycle (TCA cycle); Alanine, aspartate and glutamate metabolism; Endocytosis; Synaptic vesicle cycle
